Murein Biosynthesis in Morganella morganii subsp morganii KT
Subsystem of EMBL GEMs Morganella morganii subsp morganii KT, a genome-scale metabolic model of Morganella morganii subsp morganii KT. It holds 13 reactions and 12 genes.
The model file names no subsystems; reactions are grouped by the subsystem or pathway that their identifiers have in BiGG, VMH, KEGG or MetaCyc, so a group may be only a fragment of its pathway.

reaction | equation | compartment | EC | gene rule | PMID
ACNPLYS: N-Acetylneuraminate pyruvate-lyase | N-Acetyl-D-mannosamine + H2O + Phosphoenolpyruvate → N-Acetylneuraminate + Phosphate | cytosol | 2.5.1.56 | WP_004236628.1 | -
MDDCP5pp: Murein D,D-carboxypeptidase (murein5p3p) (periplasm) | H2O + Two linked disacharide pentapeptide and tripeptide murein units (uncrosslinked, middle of chain) → D-Alanine + Two linked disacharide tetrapeptide and tripeptide murein units (uncrosslinked, middle of chain) | periplasm | 3.4.16.4 | WP_004234540.1 or WP_004235589.1 or WP_004235775.1 | -
MLDCP2Bpp: Murein L,D-carboxypeptidase (murein4p3p) (periplasm) | H2O + Two linked disacharide tetrapeptide and tripeptide murein units (uncrosslinked, middle of chain) → D-Alanine + Two linked disacharide tripeptide murein units (uncrosslinked, middle of chain) | periplasm | 3.4.17.13 | - | -
MPTG: Murein polymerizing transglycosylase | 2 Undecaprenyl-diphospho-N-acetylmuramoyl-(N-acetylglucosamine)-L-ala-D-glu-meso-2,6-diaminopimeloyl-D-ala-D-ala [cytosol] → 2 H+ [cytosol] + 2 Undecaprenyl diphosphate [cytosol] + Two linked disacharide pentapeptide murein units (uncrosslinked, middle of chain) [periplasm] | several | - | WP_004235990.1 or WP_004236925.1 or WP_036413287.1 or (WP_004235990.1 and WP_004237309.1) or (WP_004236388.1 and WP_004237309.1) or (WP_004236925.1 and WP_004237309.1) or (WP_004237309.1 and WP_036413287.1) | -
MCTP1App: Murein crosslinking transpeptidase 1A:(A2pm->D-ala) (periplasm) | Two linked disacharide pentapeptide murein units (uncrosslinked, middle of chain) → D-Alanine + Two disacharide linked murein units, pentapeptide crosslinked tetrapeptide (A2pm->D-ala) (middle of chain) | periplasm | - | WP_004235592.1 or WP_004235990.1 or WP_004238455.1 or WP_036413287.1 | -
MDDCP1pp: Murein D,D-carboxypeptidase (murein5px4p) (periplasm) | H2O + Two disacharide linked murein units, pentapeptide crosslinked tetrapeptide (A2pm->D-ala) (middle of chain) → D-Alanine + Two disacharide linked murein units, tetrapeptide corsslinked tetrapeptide (A2pm->D-ala) (middle of chain) | periplasm | 3.4.16.4 | WP_004234540.1 or WP_004235589.1 or WP_004235775.1 | -
MLDCP1App: Murein L,D-carboxypeptidase (murein5px4p) (periplasm) | H2O + Two disacharide linked murein units, pentapeptide crosslinked tetrapeptide (A2pm->D-ala) (middle of chain) → D-Alanyl-D-alanine + Two disacharide linked murein units, tripeptide crosslinked tetrapeptide (A2pm->D-ala) (middle of chain) | periplasm | 3.4.17.13 | - | -
MCTP1Bpp: Murein crosslinking transpeptidase 1B:(A2pm->A2pm) (periplasm) | Two linked disacharide pentapeptide murein units (uncrosslinked, middle of chain) → D-Alanyl-D-alanine + Two disacharide linked murein units, pentapeptide corsslinked tripeptide (A2pm->A2pm) (middle of chain) | periplasm | - | WP_004235990.1 or WP_036413287.1 | -
MDDCP3pp: Murein D,D-carboxypeptidase (murein5p5p) (periplasm) | H2O + Two linked disacharide pentapeptide murein units (uncrosslinked, middle of chain) → D-Alanine + Two linked disacharide pentapeptide and tetrapeptide murein units (uncrosslinked, middle of chain) | periplasm | 3.4.16.4 | WP_004234540.1 or WP_004235589.1 or WP_004235775.1 | -
MDDCP4pp: Murein D,D-carboxypeptidase (murein5p4p) (periplasm) | H2O + Two linked disacharide pentapeptide and tetrapeptide murein units (uncrosslinked, middle of chain) → D-Alanine + Two linked disacharide tetrapeptide murein units (uncrosslinked, middle of chain) | periplasm | 3.4.16.4 | WP_004234540.1 or WP_004235589.1 or WP_004235775.1 | -
MPTG2: Murein polymerizing transglycosylase 2 (three linked units) | Undecaprenyl-diphospho-N-acetylmuramoyl-(N-acetylglucosamine)-L-ala-D-glu-meso-2,6-diaminopimeloyl-D-ala-D-ala [cytosol] + Two linked disacharide pentapeptide murein units (uncrosslinked, middle of chain) [periplasm] → H+ [cytosol] + Undecaprenyl diphosphate [cytosol] + Three linked disacharide pentapeptide murein units (uncrosslinked, middle of chain) [periplasm] | several | - | WP_004235990.1 or WP_004236925.1 or WP_024474531.1 or WP_036413287.1 or (WP_004235990.1 and WP_004237309.1) or (WP_004236388.1 and WP_004237309.1) or (WP_004236925.1 and WP_004237309.1) or (WP_004237309.1 and WP_036413287.1) | -
MCTP2App: Murein crosslinking transpeptidase 1A:(A2pm->D-ala) (periplasm) | Three linked disacharide pentapeptide murein units (uncrosslinked, middle of chain) → 2 D-Alanine + Three disacharide linked murein units (pentapeptide crosslinked tetrapeptide (A2pm->D-ala) tetrapeptide corsslinked tetrapeptide (A2pm->D-ala)) (middle of chain) | periplasm | - | WP_004235592.1 or WP_004235990.1 or WP_004238455.1 or WP_036413287.1 | -
MDDCP2pp: Murein D,D-carboxypeptidase (murein5px4px4p) (periplasm) | H2O + Three disacharide linked murein units (pentapeptide crosslinked tetrapeptide (A2pm->D-ala) tetrapeptide corsslinked tetrapeptide (A2pm->D-ala)) (middle of chain) → D-Alanine + Three disacharide linked murein units (tetrapeptide crosslinked tetrapeptide (A2pm->D-ala) & tetrapeptide corsslinked tetrapeptide (A2pm->D-ala)) (middle of chain) | periplasm | 3.4.16.4 | WP_004234540.1 or WP_004235589.1 or WP_004235775.1 | -